Galactose metabolism in an organism or community that the file does not name
Subsystem of Mycobacterium_SEED_model (GalanVE/MeIA_2025_Bioinformatica), a genome-scale metabolic model of an organism or community that the file does not name. It holds 11 reactions and 11 genes.
The model file names no subsystems; reactions are grouped by the subsystem or pathway that their identifiers have in BiGG, VMH, KEGG or MetaCyc, so a group may be only a fragment of its pathway.

- ATP + D-Tagatose 6-phosphate <=> ADP + H+ + D-Tagatose 1,6-biphosphate in the cytosol_0. ATP:D-tagatose-6-phosphate 1-phosphotransferase (EC 2.7.1.11, 2.7.1.144, 2.7.1.56), encoded by fig|6666666.1447716.peg.3392 or fig|6666666.1447716.peg.4711.
- UDP-glucose <=> UDP-galactose in the cytosol_0. UDPglucose 4-epimerase (EC 5.1.3.2), encoded by fig|6666666.1447716.peg.1363 or fig|6666666.1447716.peg.513 or fig|6666666.1447716.peg.4070 or fig|6666666.1447716.peg.4460.
- UDP-galactose <=> UDP-D-galacto-1,4-furanose in the cytosol_0. UDP-D-galactopyranose furanomutase (EC 5.4.99.9), encoded by fig|6666666.1447716.peg.175.
- UTP + D-Galactose 1-phosphate <=> PPi + UDP-galactose in the cytosol_0. UTP alpha D galactose 1 phosphate uridylyltransferase (EC 2.7.7.10), encoded by fig|6666666.1447716.peg.4710.
- H2O + Stachyose => Galactose + Melitose in the cytosol_0. a-galactosidase (stachyose) (EC 3.2.1.22), encoded by fig|6666666.1447716.peg.4378.
- H2O + Melibiose <=> D-Glucose + Galactose in the cytosol_0. melibiose galactohydrolase (EC 3.2.1.22), encoded by fig|6666666.1447716.peg.4378.
- ATP + Galactose <=> ADP + H+ + D-Galactose 1-phosphate in the cytosol_0. ATP:D-galactose 1-phosphotransferase (EC 2.7.1.6), encoded by fig|6666666.1447716.peg.4711.
- H2O + Melitose => Sucrose + Galactose in the cytosol_0. Raffinose galactohydrolase (EC 3.2.1.22), encoded by fig|6666666.1447716.peg.4378.
- H2O + Sucrose => D-Glucose + D-Fructose in the cytosol_0. sucrose glucohydrolase (EC 3.2.1.10, 3.2.1.20, 3.2.1.48), encoded by fig|6666666.1447716.peg.4299.
- 2-Dehydro-3-deoxy-D-galactonate 6-phosphate <=> Pyruvate + Glyceraldehyde3-phosphate in the cytosol_0. 2 dehydro 3 deoxy D galactonate 6 phosphate D glyceraldehyde 3 phosphate lyase pyruvate forming (EC 4.1.2.21, 4.1.2.55), encoded by fig|6666666.1447716.peg.546.
- H2O + Manninotriose => Galactose + Melibiose in the cytosol_0. rxn03838 (EC 3.2.1.22), encoded by fig|6666666.1447716.peg.4378.